Lactobacillus florum DSM 22689 = JCM 16035 (Tjmoutinho/Lactobacillus): Reactions with no subsystem (part 2 of 2)
Organism: Fructilactobacillus florum DSM 22689 = JCM 16035
238 reactions and 223 genes.

reaction | equation | compartment | EC | gene rule | PMID
rxn05369_c: 8-methyl-3-hydroxy-decanoyl-ACP hydro-lyase | 8-methyl-3-hydroxy-decanoyl-ACP → H2O + 8-methyl-trans-dec-2-enoyl-ACP | cytosol | 4.2.1.0 | - | -
rxn05435_c: 8-methyl-trans-dec-2-enoyl-ACP:NAD+ oxidoreductase (A-specific) | NADH + H+ + 8-methyl-trans-dec-2-enoyl-ACP → NAD + 8-methyl-decanoyl-ACP | cytosol | 1.3.1.0 | 1423745_._3_._peg_._971 | -
rxn05371_c: 8-methyl-decanoyl-ACP:malonyl-[acyl-carrier-protein] C-acyltransferase (decarboxylating) | Malonyl-acyl-carrierprotein- + 8-methyl-decanoyl-ACP → CO2 + ACP + 10-methyl-3-oxo-dodecanoyl-ACP | cytosol | 2.3.1.0 | (1423745_._3_._peg_._978 or 1423745_._3_._peg_._979) and 1423745_._3_._peg_._984 | -
rxn05372_c: 10-methyl-3-oxo-dodecanoyl-ACP:NADP+ oxidoreductase | NADPH + H+ + 10-methyl-3-oxo-dodecanoyl-ACP → NADP + 10-methyl-3-hydroxy-dodecanoyl-ACP | cytosol | 1.1.1.0 | - | -
rxn05373_c: 10-methyl-3-hydroxy-dodecanoyl-ACP hydro-lyase | 10-methyl-3-hydroxy-dodecanoyl-ACP → H2O + 10-methyl-trans-dodec-2-enoyl-ACP | cytosol | 4.2.1.0 | - | -
rxn05436_c: 10-methyl-trans-dodec-2-enoyl-ACP:NAD+ oxidoreductase (A-specific) | NADH + H+ + 10-methyl-trans-dodec-2-enoyl-ACP → NAD + 10-methyl-dodecanoyl-ACP | cytosol | 1.3.1.0 | 1423745_._3_._peg_._971 | -
rxn05375_c: 10-methyl-dodecanoyl-ACP:malonyl-[acyl-carrier-protein] C-acyltransferase (decarboxylating) | Malonyl-acyl-carrierprotein- + 10-methyl-dodecanoyl-ACP → CO2 + ACP + 12-methyl-3-oxo-tetra-decanoyl-ACP | cytosol | 2.3.1.0 | (1423745_._3_._peg_._978 or 1423745_._3_._peg_._979) and 1423745_._3_._peg_._984 | -
rxn05376_c: 12-methyl-3-oxo-tetra-decanoyl-ACP:NADP+ oxidoreductase | NADPH + H+ + 12-methyl-3-oxo-tetra-decanoyl-ACP → NADP + 12-methyl-3-hydroxy-tetra-decanoyl-ACP | cytosol | 1.1.1.0 | - | -
rxn05377_c: 12-methyl-3-hydroxy-tetra-decanoyl-ACP hydro-lyase | 12-methyl-3-hydroxy-tetra-decanoyl-ACP → H2O + 12-methyl-trans-tetra-dec-2-enoyl-ACP | cytosol | 4.2.1.0 | - | -
rxn05437_c: 12-methyl-trans-tetra-dec-2-enoyl-ACP:NAD+ oxidoreductase (A-specific) | NADH + H+ + 12-methyl-trans-tetra-dec-2-enoyl-ACP → NAD + 12-methyl-tetra-decanoyl-ACP | cytosol | 1.3.1.0 | 1423745_._3_._peg_._971 | -
rxn05379_c: 12-methyl-tetra-decanoyl-ACP:malonyl-[acyl-carrier-protein] C-acyltransferase (decarboxylating) | Malonyl-acyl-carrierprotein- + 12-methyl-tetra-decanoyl-ACP → CO2 + ACP + 14-methyl-3-oxo-hexa-decanoyl-ACP | cytosol | 2.3.1.0 | (1423745_._3_._peg_._978 or 1423745_._3_._peg_._979) and 1423745_._3_._peg_._984 | -
rxn05380_c: 14-methyl-3-oxo-hexa-decanoyl-ACP:NADP+ oxidoreductase | NADPH + H+ + 14-methyl-3-oxo-hexa-decanoyl-ACP → NADP + 14-methyl-3-hydroxy-hexa-decanoyl-ACP | cytosol | 1.1.1.0 | - | -
rxn05381_c: 14-methyl-3-hydroxy-hexa-decanoyl-ACP hydro-lyase | 14-methyl-3-hydroxy-hexa-decanoyl-ACP → H2O + 14-methyl-trans-hexa-dec-2-enoyl-ACP | cytosol | 4.2.1.0 | - | -
rxn05438_c: 14-methyl-trans-hexa-dec-2-enoyl-ACP:NAD+ oxidoreductase (A-specific) | NADH + H+ + 14-methyl-trans-hexa-dec-2-enoyl-ACP → NAD + 14-methyl-hexa-decanoyl-ACP | cytosol | 1.3.1.0 | 1423745_._3_._peg_._971 | -
rxn13783_c: DNA replication | → DNA replication | cytosol | - | (1423745_._3_._peg_._1192 or 1423745_._3_._peg_._2057 or 1423745_._3_._peg_._2058) and (1423745_._3_._peg_._135 or 1423745_._3_._peg_._136 or 1423745_._3_._peg_._137) and (1423745_._3_._peg_._238 or 1423745_._3_._peg_._239) and (1423745_._3_._peg_._240 or 1423745_._3_._peg_._241 or 1423745_._3_._peg_._242) and (1423745_._3_._peg_._261 or 1423745_._3_._peg_._262 or 1423745_._3_._peg_._263 or 1423745_._3_._peg_._264) and (1423745_._3_._peg_._305 or 1423745_._3_._peg_._306) and (1423745_._3_._peg_._426 or 1423745_._3_._peg_._427) and (1423745_._3_._peg_._905 or 1423745_._3_._peg_._906) and 1423745_._3_._peg_._113 and 1423745_._3_._peg_._1194 and 1423745_._3_._peg_._1195 and 1423745_._3_._peg_._1199 and 1423745_._3_._peg_._1200 and 1423745_._3_._peg_._1374 and 1423745_._3_._peg_._285 and 1423745_._3_._peg_._297 and 1423745_._3_._peg_._298 and 1423745_._3_._peg_._41 and 1423745_._3_._peg_._435 | -
rxn03046_c: ATP:guanidinoethyyl-methyl-phosphate phosphotransferase | ATP + Guanidinoethyl methyl phosphate ⇌ ADP + H+ + N'-Phosphoguanidinoethyl methyl phosphate | cytosol | 2.7.3.7 | 1423745_._3_._peg_._2034 | -
rxn00771_c: ATP:D-ribose-5-phosphate 1-phosphotransferase | ATP + H+ + ribose-5-phosphate ⇌ ADP + Ribose 1,5-bisphosphate | cytosol | 2.7.1.18 | 1423745_._3_._peg_._572 | -
rxn10225_c: isohexadecanoyl-phosphatidate cytidylyltransferase | CTP + 1,2-diisohexadecanoyl-sn-glycerol 3-phosphate ⇌ PPi + H+ + CDP-1,2-diisohexadecanoylglycerol | cytosol | 2.7.7.41 | 1423745_._3_._peg_._1579 | -
rxn10264_c: isohexadecanoyl-CDPdiacylglycerol:sn-glycerol-3-phosphate 3-phosphatidyltransferase | Glycerol-3-phosphate + CDP-1,2-diisohexadecanoylglycerol ⇌ CMP + Diisohexadecanoylphosphatidylglycerophosphate | cytosol | 2.7.8.5 | 1423745_._3_._peg_._636 | -
rxn03463_c: rxn03463 | CMP-N-acetylneuraminate + GT1a ⇌ CMP + H+ + GQ1 | cytosol | 2.4.99.8 | 1423745_._3_._peg_._103 | -
rxn05814_c: ATP:nucleoside-phosphate phosphotransferase | ATP + Nucleoside phosphate ⇌ ADP + NDP | cytosol | 2.7.4.4 | 1423745_._3_._peg_._108 | -
rxn08308_c: CDP-diacylglycerol synthetase (n-C14:1) | CTP + 1,2-ditetradec-7-enoyl-sn-glycerol 3-phosphate ⇌ PPi + H+ + CDP-1,2-ditetradec-7-enoylglycerol | cytosol | 2.7.7.41 | 1423745_._3_._peg_._1579 | -
rxn09110_c: Phosphatidylglycerol synthase (n-C14:1) | Glycerol-3-phosphate + CDP-1,2-ditetradec-7-enoylglycerol ⇌ CMP + Phosphatidylglycerophosphate ditetradec-7-enoyl | cytosol | 2.7.8.5 | 1423745_._3_._peg_._636 | -
rxn03185_c: rxn03185 | CMP-N-acetylneuraminate + GD1a ⇌ CMP + H+ + GT1b | cytosol | 2.4.99.8 | 1423745_._3_._peg_._103 | -
rxn02687_c: rxn02687 | NAD + (R)-Mandelate ⇌ NADH + H+ + Benzoylformate | cytosol | 1.1.1.379, 1.2.1.- | 1423745_._3_._peg_._1144 | -
rxn02703_c: ATP:sedoheptulose 1-phosphotransferase | ATP + Volemulose ⇌ ADP + Sedoheptulose 1-phosphate | cytosol | 2.7.1.3 | 1423745_._3_._peg_._788 | -
rxn08521_c: reduced-riboflavin:NAD+ oxidoreductase | NADH + 2 H+ + Riboflavin ⇌ NAD + Reduced riboflavin | cytosol | 1.5.1.30, 1.5.1.41 | 1423745_._3_._peg_._97 | -
rxn10060_c: NAD kinase (dTTP) | NAD + TTP ⇌ NADP + H+ + dTDP | cytosol | 2.7.1.23 | 1423745_._3_._peg_._1300 or 1423745_._3_._peg_._1301 | -
rxn12638_c: methionyl aminopeptidase | H2O + gly-pro-L → Glycine + L-Proline | cytosol | - | 1423745_._3_._peg_._697 or 1423745_._3_._peg_._698 | -
rxn10222_c: isotetradecanoyl-phosphatidate cytidylyltransferase | CTP + 1,2-diisotetradecanoyl-sn-glycerol 3-phosphate ⇌ PPi + H+ + CDP-1,2-diisotetradecanoylglycerol | cytosol | 2.7.7.41 | 1423745_._3_._peg_._1579 | -
rxn10261_c: isotetradecanoyl-CDPdiacylglycerol:sn-glycerol-3-phosphate 3-phosphatidyltransferase | Glycerol-3-phosphate + CDP-1,2-diisotetradecanoylglycerol ⇌ CMP + Diisotetradecanoylphosphatidylglycerophosphate | cytosol | 2.7.8.5 | 1423745_._3_._peg_._636 | -
rxn08792_c: lactate oxidation | L-Lactate + Ubiquinone-8 → Pyruvate + Ubiquinol-8 | cytosol | 1.1.2.3 | 1423745_._3_._peg_._417 or 1423745_._3_._peg_._837 | -
rxn03848_c: Biuret amidohydrolase | H2O + H+ + Biuret ⇌ CO2 + NH3 + Urea | cytosol | 3.5.1.84 | 1423745_._3_._peg_._1355 | -
rxn05450_c: 14-methyl-trans-pentadec-2-enoyl-ACP:NAD+ oxidoreductase (A-specific) | NADH + H+ + 14-methyl-trans-pentadec-2-enoyl-ACP → NAD + 14-methyl-pentadecanoyl-ACP | cytosol | 1.3.1.0 | 1423745_._3_._peg_._971 | -
rxn03406_c: Undecaprenyl-diphospho-N-acetylmuramoyl-(N-acetylglucosamine)- | ATP + NH3 + Undecaprenyl-diphospho-N-acetylmuramoyl-(N-acetylglucosamine)-L-alanyl-D-glutamyl-L-lysyl-D-alanyl-D-alanine → ADP + Phosphate + H+ + Undecaprenyl-diphospho-N-acetylmuramoyl-(N-acetylglucosamine)-L-alanyl-D-glutaminyl-L-lysyl-D-alanyl-D-alanine | cytosol | 6.3.1.2 | 1423745_._3_._peg_._377 or 1423745_._3_._peg_._378 | -
rxn05448_c: 10-methyl-trans-undec-2-enoyl-ACP:NAD+ oxidoreductase (A-specific) | NADH + H+ + 10-methyl-trans-undec-2-enoyl-ACP → NAD + 10-methyl-undecanoyl-ACP | cytosol | 1.3.1.0 | 1423745_._3_._peg_._971 | -
rxn05425_c: 10-methyl-undecanoyl-ACP:malonyl-[acyl-carrier-protein] C-acyltransferase (decarboxylating) | Malonyl-acyl-carrierprotein- + 10-methyl-undecanoyl-ACP → CO2 + ACP + 12-methyl-3-oxo-tridecanoyl-ACP | cytosol | 2.3.1.0 | (1423745_._3_._peg_._978 or 1423745_._3_._peg_._979) and 1423745_._3_._peg_._984 | -
rxn05446_c: 6-methyl-trans-hept-2-enoyl-ACP:NAD+ oxidoreductase (A-specific) | NADH + H+ + 6-methyl-trans-hept-2-enoyl-ACP → NAD + 6-methyl-heptanoyl-ACP | cytosol | 1.3.1.0 | 1423745_._3_._peg_._971 | -
rxn05417_c: 6-methyl-heptanoyl-ACP:malonyl-[acyl-carrier-protein] C-acyltransferase (decarboxylating) | Malonyl-acyl-carrierprotein- + 6-methyl-heptanoyl-ACP → CO2 + ACP + 8-methyl-3-oxo-nonanoyl-ACP | cytosol | 2.3.1.0 | (1423745_._3_._peg_._978 or 1423745_._3_._peg_._979) and 1423745_._3_._peg_._984 | -
rxn09562_c: guanylate kinase (GMP:dATP) | H+ + dATP + GMP ⇌ GDP + dADP | cytosol | - | 1423745_._3_._peg_._108 | -
rxn03282_c: rxn03282 | NAD + 5beta-Cholestane-3alpha,7alpha,26-triol ⇌ NADH + H+ + 3alpha,7alpha-Dihydroxy-5beta-cholestan-26-al | cytosol | 1.1.1.1 | 1423745_._3_._peg_._257 or 1423745_._3_._peg_._765 or 1423745_._3_._peg_._766 or 1423745_._3_._peg_._767 or 1423745_._3_._peg_._768 | -
rxn13784_c: RNA transcription | → RNA transcription | cytosol | - | (1423745_._3_._peg_._1177 or 1423745_._3_._peg_._1178) and (1423745_._3_._peg_._365 or 1423745_._3_._peg_._366) and (1423745_._3_._peg_._841 or 1423745_._3_._peg_._842) and (1423745_._3_._peg_._843 or 1423745_._3_._peg_._844) and (1423745_._3_._peg_._880 or 1423745_._3_._peg_._881 or 1423745_._3_._peg_._882) and 1423745_._3_._peg_._1180 and 1423745_._3_._peg_._1202 and 1423745_._3_._peg_._134 and 1423745_._3_._peg_._311 | -
rxn02584_c: N-Methylhexanamide amidohydrolase | H2O + N-Methylhexanamide ⇌ Methanamine + Hexanoate | cytosol | 3.5.1.39 | 1423745_._3_._peg_._637 | -
rxn08306_c: CDP-diacylglycerol synthetase (n-C12:0) | CTP + 1,2-didodecanoyl-sn-glycerol 3-phosphate ⇌ PPi + H+ + CDP-1,2-didodecanoylglycerol | cytosol | 2.7.7.41 | 1423745_._3_._peg_._1579 | -
rxn09108_c: Phosphatidylglycerol synthase (n-C12:0) | Glycerol-3-phosphate + CDP-1,2-didodecanoylglycerol ⇌ CMP + Phosphatidylglycerophosphate didodecanoyl | cytosol | 2.7.8.5 | 1423745_._3_._peg_._636 | -
rxn00013_c: D-Glucose-1-phosphate:D-glucose-1-phosphate 6-phosphotransferase | 2 H+ + 2 Glucose-1-phosphate ⇌ D-Glucose + D-glucose-1,6-biphosphate | cytosol | 2.7.1.41 | 1423745_._3_._peg_._1429 | -
rxn00223_c: D-glucose aldose-ketose-isomerase | D-Glucose ⇌ D-Fructose | cytosol | 5.3.1.5 | 1423745_._3_._peg_._543 or 1423745_._3_._peg_._544 | -
rxn00547_c: ATP:D-fructose 6-phosphotransferase | ATP + D-Fructose ⇌ ADP + H+ + D-fructose-6-phosphate | cytosol | 2.7.1.1, 2.7.1.4 | 1423745_._3_._peg_._542 | -
rxn00557_c: ITP:D-fructose-6-phosphate 1-phosphotransferase | ITP + D-fructose-6-phosphate ⇌ H+ + IDP + D-fructose-1,6-bisphosphate | cytosol | 2.7.1.11 | 1423745_._3_._peg_._1605 or 1423745_._3_._peg_._1606 or 1423745_._3_._peg_._822 or 1423745_._3_._peg_._823 | -
rxn00556_c: UTP:D-fructose-6-phosphate 1-phosphotransferase | UTP + D-fructose-6-phosphate ⇌ UDP + H+ + D-fructose-1,6-bisphosphate | cytosol | 2.7.1.11 | 1423745_._3_._peg_._1605 or 1423745_._3_._peg_._1606 or 1423745_._3_._peg_._822 or 1423745_._3_._peg_._823 | -
rxn04043_c: ADP:D-fructose-6-phosphate 1-phosphotransferase | ADP + D-fructose-6-phosphate ⇌ AMP + 2 H+ + D-fructose-1,6-bisphosphate | cytosol | 2.7.1.146 | 1423745_._3_._peg_._1470 | -
rxn00554_c: CTP:D-fructose-6-phosphate 1-phosphotransferase | CTP + D-fructose-6-phosphate ⇌ H+ + CDP + D-fructose-1,6-bisphosphate | cytosol | 2.7.1.11 | 1423745_._3_._peg_._1605 or 1423745_._3_._peg_._1606 or 1423745_._3_._peg_._822 or 1423745_._3_._peg_._823 | -
rxn00558_c: D-glucose-6-phosphate aldose-ketose-isomerase | D-glucose-6-phosphate ⇌ D-fructose-6-phosphate | cytosol | 5.3.1.9 | 1423745_._3_._peg_._543 or 1423745_._3_._peg_._544 | -
rxn03618_c: formaldehyde:NAD+ oxidoreductase (mycothiol-formylating) | NAD + Formaldehyde + Mycothiol ⇌ NADH + H+ + S-Formylmycothiol | cytosol | 1.2.1.-, 1.2.1.66 | 1423745_._3_._peg_._1144 | -
rxn01133_c: Acetyl-CoA:maltose O-acetyltransferase | Acetyl-CoA + Maltose → CoA + Acetyl-maltose | cytosol | 2.3.1.79 | 1423745_._3_._peg_._691 | -
rxn12643_c: aminopeptidase | H2O + Ala-Leu → L-Alanine + L-Leucine | cytosol | 3.4.13.18 | 1423745_._3_._peg_._697 or 1423745_._3_._peg_._698 | -
rxn05872_c: Secondary_alcohol:NAD+ oxidoreductase | NAD + Secondary alcohol ⇌ NADH + H+ + Ketone | cytosol | 1.1.1.1 | 1423745_._3_._peg_._257 or 1423745_._3_._peg_._765 or 1423745_._3_._peg_._766 or 1423745_._3_._peg_._767 or 1423745_._3_._peg_._768 | -
rxn13782_c: Protein biosynthesis | → Protein biosynthesis | cytosol | - | (1423745_._3_._peg_._1 or 1423745_._3_._peg_._2 or 1423745_._3_._peg_._3 or 1423745_._3_._peg_._4) and (1423745_._3_._peg_._1187 or 1423745_._3_._peg_._1188) and (1423745_._3_._peg_._1325 or 1423745_._3_._peg_._1326 or 1423745_._3_._peg_._1327 or 1423745_._3_._peg_._1328) and (1423745_._3_._peg_._1589 or 1423745_._3_._peg_._1590 or 1423745_._3_._peg_._1591) and (1423745_._3_._peg_._1619 or 1423745_._3_._peg_._1620) and (1423745_._3_._peg_._1759 or 1423745_._3_._peg_._1760 or 1423745_._3_._peg_._1761) and (1423745_._3_._peg_._1770 or 1423745_._3_._peg_._1771 or 1423745_._3_._peg_._1772) and (1423745_._3_._peg_._1966 or 1423745_._3_._peg_._1967 or 1423745_._3_._peg_._1968) and (1423745_._3_._peg_._1976 or 1423745_._3_._peg_._1977) and (1423745_._3_._peg_._398 or 1423745_._3_._peg_._400) and (1423745_._3_._peg_._401 or 1423745_._3_._peg_._402) and (1423745_._3_._peg_._411 or 1423745_._3_._peg_._412) and (1423745_._3_._peg_._620 or 1423745_._3_._peg_._621) and (1423745_._3_._peg_._652 or 1423745_._3_._peg_._653 or 1423745_._3_._peg_._655 or 1423745_._3_._peg_._656 or 1423745_._3_._peg_._657) and (1423745_._3_._peg_._71 or 1423745_._3_._peg_._72 or 1423745_._3_._peg_._73 or 1423745_._3_._peg_._74) and (1423745_._3_._peg_._860 or 1423745_._3_._peg_._861) and (1423745_._3_._peg_._862 or 1423745_._3_._peg_._863) and (1423745_._3_._peg_._865 or 1423745_._3_._peg_._866) and (1423745_._3_._peg_._912 or 1423745_._3_._peg_._913) and 1423745_._3_._peg_._1100 and 1423745_._3_._peg_._114 and 1423745_._3_._peg_._1191 and 1423745_._3_._peg_._1193 and 1423745_._3_._peg_._1201 and 1423745_._3_._peg_._123 and 1423745_._3_._peg_._1376 and 1423745_._3_._peg_._1377 and 1423745_._3_._peg_._1415 and 1423745_._3_._peg_._144 and 1423745_._3_._peg_._148 and 1423745_._3_._peg_._1797 and 1423745_._3_._peg_._318 and 1423745_._3_._peg_._319 and 1423745_._3_._peg_._327 and 1423745_._3_._peg_._335 and 1423745_._3_._peg_._413 and 1423745_._3_._peg_._42 and 1423745_._3_._peg_._45 and 1423745_._3_._peg_._46 and 1423745_._3_._peg_._523 and 1423745_._3_._peg_._58 and 1423745_._3_._peg_._615 and 1423745_._3_._peg_._70 and 1423745_._3_._peg_._79 and 1423745_._3_._peg_._824 and 1423745_._3_._peg_._847 and 1423745_._3_._peg_._848 and 1423745_._3_._peg_._850 and 1423745_._3_._peg_._851 and 1423745_._3_._peg_._852 and 1423745_._3_._peg_._853 and 1423745_._3_._peg_._854 and 1423745_._3_._peg_._855 and 1423745_._3_._peg_._856 and 1423745_._3_._peg_._857 and 1423745_._3_._peg_._858 and 1423745_._3_._peg_._859 and 1423745_._3_._peg_._864 and 1423745_._3_._peg_._867 and 1423745_._3_._peg_._868 and 1423745_._3_._peg_._869 and 1423745_._3_._peg_._870 and 1423745_._3_._peg_._871 and 1423745_._3_._peg_._872 and 1423745_._3_._peg_._873 and 1423745_._3_._peg_._877 and 1423745_._3_._peg_._878 and 1423745_._3_._peg_._879 and 1423745_._3_._peg_._883 and 1423745_._3_._peg_._891 and 1423745_._3_._peg_._892 and 1423745_._3_._peg_._91 and 1423745_._3_._peg_._911 and 1423745_._3_._peg_._93 | -
rxn08310_c: CDP-diacylglycerol synthetase (n-C16:1) | CTP + 1,2-dihexadec-9-enoyl-sn-glycerol 3-phosphate ⇌ PPi + H+ + CDP-1,2-dihexadec-9-enoylglycerol | cytosol | 2.7.7.41 | 1423745_._3_._peg_._1579 | -
rxn09112_c: Phosphatidylglycerol synthase (n-C16:1) | Glycerol-3-phosphate + CDP-1,2-dihexadec-9-enoylglycerol ⇌ CMP + Phosphatidylglycerophosphate dihexadec-9-enoyl | cytosol | 2.7.8.5 | 1423745_._3_._peg_._636 | -
rxn10224_c: anteisopentadecanoyl-phosphatidate cytidylyltransferase | CTP + 1,2-dianteisopentadecanoyl-sn-glycerol 3-phosphate ⇌ PPi + H+ + CDP-1,2-dianteisopentadecanoylglycerol | cytosol | 2.7.7.41 | 1423745_._3_._peg_._1579 | -
rxn10263_c: anteisopentadecanoyl-CDPdiacylglycerol:sn-glycerol-3-phosphate 3-phosphatidyltransferase | Glycerol-3-phosphate + CDP-1,2-dianteisopentadecanoylglycerol ⇌ CMP + Dianteisopentadecanoylphosphatidylglycerophosphate | cytosol | 2.7.8.5 | 1423745_._3_._peg_._636 | -
rxn02737_c: UDPglucosamine 4-epimerase | UDP-glucosamine ⇌ UDP-galactosamine | cytosol | 5.1.3.16 | 1423745_._3_._peg_._1018 | -
rxn00265_c: citrate oxaloacetate-lyase (forming acetate from the pro-S carboxymethyl group of citrate) | Citrate ⇌ Acetate + Oxaloacetate | cytosol | 4.1.3.6 | 1423745_._3_._peg_._1213 or 1423745_._3_._peg_._1214 | -
rxn01754_c: ATP:erythritol 4-phosphotransferase | ATP + Phycite ⇌ ADP + D-Erythritol 4-phosphate | cytosol | 2.7.1.27 | 1423745_._3_._peg_._1418 or 1423745_._3_._peg_._164 or 1423745_._3_._peg_._165 | -
rxn05460_c: 3-Oxooctodecanoyl-ACP:malonyl-[acyl-carrier-protein] C-acyltransferase (decarboxylating) | hexadecanoyl-acp + Malonyl-acyl-carrierprotein- → CO2 + ACP + 3-Oxooctodecanoyl-ACP | cytosol | 2.3.1.0 | (1423745_._3_._peg_._978 or 1423745_._3_._peg_._979) and 1423745_._3_._peg_._984 | -
rxn04132_c: rxn04132 | H2O + 5-Hydroxyisourate → CO2 + H+ + (R)-Allantoin | cytosol | - | - | -
rxn06197_c: ATP:protein-L-histidine N(pi)-phosphotransferase | ATP + Protein histidine ⇌ ADP + H+ + Protein N-pros-phosphohistidine | cytosol | 2.7.13.1 | 1423745_._3_._peg_._1850 or 1423745_._3_._peg_._1851 | -
rxn08312_c: CDP-diacylglycerol synthetase (n-C18:1) | CTP + 1,2-dioctadec-11-enoyl-sn-glycerol 3-phosphate ⇌ PPi + H+ + CDP-1,2-dioctadec-11-enoylglycerol | cytosol | 2.7.7.41 | 1423745_._3_._peg_._1579 | -
rxn09114_c: Phosphatidylglycerol synthase (n-C18:1) | Glycerol-3-phosphate + CDP-1,2-dioctadec-11-enoylglycerol ⇌ CMP + Phosphatidylglycerophosphate dioctadec-11-enoyl | cytosol | 2.7.8.5 | 1423745_._3_._peg_._636 | -
rxn06750_c: rxn06750 | CMP-N-acetylneuraminate + GM2 ⇌ CMP + H+ + GD2 | cytosol | 2.4.99.8 | 1423745_._3_._peg_._103 | -
rxn08309_c: CDP-diacylglycerol synthetase (n-C16:0) | CTP + 1,2-dihexadecanoyl-sn-glycerol 3-phosphate ⇌ PPi + H+ + CDP-1,2-dihexadecanoylglycerol | cytosol | 2.7.7.41 | 1423745_._3_._peg_._1579 | -
rxn09111_c: Phosphatidylglycerol synthase (n-C16:0) | Glycerol-3-phosphate + CDP-1,2-dihexadecanoylglycerol ⇌ CMP + Phosphatidylglycerophosphate dihexadecanoyl | cytosol | 2.7.8.5 | 1423745_._3_._peg_._636 | -
rxn05445_c: 4-methyl-trans-pent-2-enoyl-ACP:NAD+ oxidoreductase (A-specific) | NADH + H+ + 4-methyl-trans-pent-2-enoyl-ACP → NAD + 4-methyl-pentanoyl-ACP | cytosol | 1.3.1.0 | 1423745_._3_._peg_._971 | -
rxn05413_c: 4-methyl-pentanoyl-ACP:malonyl-[acyl-carrier-protein] C-acyltransferase (decarboxylating) | Malonyl-acyl-carrierprotein- + 4-methyl-pentanoyl-ACP → CO2 + ACP + 6-methyl-3-oxo-heptanoyl-ACP | cytosol | 2.3.1.0 | (1423745_._3_._peg_._978 or 1423745_._3_._peg_._979) and 1423745_._3_._peg_._984 | -
rxn05882_c: 2-oxo-acid carboxy-lyase (aldehyde-forming) | H+ + 2-Oxo acid ⇌ CO2 + RCHO | cytosol | 4.1.1.1 | 1423745_._3_._peg_._1232 | -
rxn05449_c: 12-methyl-trans-tridec-2-enoyl-ACP:NAD+ oxidoreductase (A-specific) | NADH + H+ + 12-methyl-trans-tridec-2-enoyl-ACP → NAD + 12-methyl-tridecanoyl-ACP | cytosol | 1.3.1.0 | 1423745_._3_._peg_._971 | -
rxn05429_c: 12-methyl-tridecanoyl-ACP:malonyl-[acyl-carrier-protein] C-acyltransferase (decarboxylating) | Malonyl-acyl-carrierprotein- + 12-methyl-tridecanoyl-ACP → CO2 + ACP + 14-methyl-3-oxo-pentadecanoyl-ACP | cytosol | 2.3.1.0 | (1423745_._3_._peg_._978 or 1423745_._3_._peg_._979) and 1423745_._3_._peg_._984 | -
rxn06870_c: [Protein]-L-serine epimerase | Protein serine ⇌ [Protein]-D-serine | cytosol | 5.1.1.16 | 1423745_._3_._peg_._667 or 1423745_._3_._peg_._668 | -
rxn06728_c: CMP-N-acetylneuraminate:alpha-N-acetylneuraminyl-2,3-beta-D-galactoside alpha-2,8-N-acetylneuraminyltransferase | CMP-N-acetylneuraminate + alpha-N-Acetylneuraminyl-2,3-beta-D-galactosyl-R ⇌ CMP + H+ + alpha-N-Acetylneuraminyl-2,8-alpha-N-acetylneuraminyl-2,3-beta-D- galactosyl-R | cytosol | 2.4.99.8 | 1423745_._3_._peg_._103 | -
rxn02391_c: Lysolecithin 2,3-acylmutase | 3-Lysolecithin ⇌ 2-Lysolecithin | cytosol | 5.4.1.1 | 1423745_._3_._peg_._517 | -
rxn10223_c: isopentadecanoyl-phosphatidate cytidylyltransferase | CTP + 1,2-diisopentadecanoyl-sn-glycerol 3-phosphate ⇌ PPi + H+ + CDP-1,2-diisopentadecanoylglycerol | cytosol | 2.7.7.41 | 1423745_._3_._peg_._1579 | -
rxn10262_c: isopentadecanoyl-CDPdiacylglycerol:sn-glycerol-3-phosphate 3-phosphatidyltransferase | Glycerol-3-phosphate + CDP-1,2-diisopentadecanoylglycerol ⇌ CMP + Diisopentadecanoylphosphatidylglycerophosphate | cytosol | 2.7.8.5 | 1423745_._3_._peg_._636 | -
rxn01480_c: 3-Hydroxy-2-methylpropanoate:NAD+ oxidoreductase | NAD + 3-Hydroxyisobutyrate ⇌ NADH + H+ + 3-Oxo-2-methylpropanoate | cytosol | 1.1.1.31 | 1423745_._3_._peg_._1423 | -
rxn05447_c: 8-methyl-trans-non-2-enoyl-ACP:NAD+ oxidoreductase (A-specific) | NADH + H+ + 8-methyl-trans-non-2-enoyl-ACP → NAD + 8-methyl-nonanoyl-ACP | cytosol | 1.3.1.0 | 1423745_._3_._peg_._971 | -
rxn05421_c: 8-methyl-nonanoyl-ACP:malonyl-[acyl-carrier-protein] C-acyltransferase (decarboxylating) | Malonyl-acyl-carrierprotein- + 8-methyl-nonanoyl-ACP → CO2 + ACP + 10-methyl-3-oxo-undecanoyl-ACP | cytosol | 2.3.1.0 | (1423745_._3_._peg_._978 or 1423745_._3_._peg_._979) and 1423745_._3_._peg_._984 | -
rxn03409_c: Undecaprenyl-diphospho-N-acetylmuramoyl-(N-acetylglucosamine)- | ATP + NH3 + Undecaprenyl-diphospho-N-acetylmuramoyl--N-acetylglucosamine-L-ala-D-glu-meso-2-6-diaminopimeloyl-D-ala-D-ala → ADP + Phosphate + H+ + Undecaprenyl-diphospho-N-acetylmuramoyl-(N-acetylglucosamine)-L-alanyl-D-glutaminyl-meso-2,6-diaminopimeloyl-D-alanyl-D-alanine | cytosol | 6.3.1.2 | 1423745_._3_._peg_._377 or 1423745_._3_._peg_._378 | -
rxn10052_c: adenylate kinase (Inorganic triphosphate) | AMP + Triphosphate ⇌ ADP + PPi | cytosol | - | 1423745_._3_._peg_._875 | -
rxn04133_c: rxn04133 | H2O + 5-Hydroxyisourate → CO2 + H+ + Allantoin | cytosol | - | - | -
rxn09296_c: hydrogen peroxide reductase (thioredoxin) | H2O2 + trdrd → 2 H2O + trdox | cytosol | 1.11.1.- | Thioredoxin or Thioredoxin | -
rxn05464_c: trans-Octodec-2-enoyl-ACP:NAD+ oxidoreductase (A-specific) | NADH + H+ + trans-Octodec-2-enoyl-ACP → NAD + Octodecanoyl-ACP | cytosol | 1.3.1.0 | 1423745_._3_._peg_._971 | -
rxn06759_c: rxn06759 | CMP-N-acetylneuraminate + GM1 ⇌ CMP + H+ + GD1b | cytosol | 2.4.99.8 | 1423745_._3_._peg_._103 | -
rxn08307_c: CDP-diacylglycerol synthetase (n-C14:0) | CTP + 1,2-ditetradecanoyl-sn-glycerol 3-phosphate ⇌ PPi + H+ + CDP-1,2-ditetradecanoylglycerol | cytosol | 2.7.7.41 | 1423745_._3_._peg_._1579 | -
rxn09109_c: Phosphatidylglycerol synthase (n-C14:0) | Glycerol-3-phosphate + CDP-1,2-ditetradecanoylglycerol ⇌ CMP + Phosphatidylglycerophosphate ditetradecanoyl | cytosol | 2.7.8.5 | 1423745_._3_._peg_._636 | -
rxn04046_c: Cobalt-precorrin-2 C(20)-methyltransferase | S-Adenosyl-homocysteine + Cobalt-precorrin 3 → S-Adenosyl-L-methionine + 2 H+ + Cobalt-precorrin 2 | cytosol | 2.1.1.151 | - | -
rxn10197_c: TECA4S | H2O + 30 UDP-glucose + 30 UDP-N-acetyl-D-galactosamine → 30 UDP + 30 H+ + 30 UMP + tcam | cytosol | - | - | -
rxn12225_c: 2-octaprenylphenol hydroxylase | O2 + 2 2-Octaprenylphenol → 2 2-Octaprenyl-6-hydroxyphenol | cytosol | - | - | -
rxn04049_c: precorrin-5 C1-methyltransferase | S-Adenosyl-homocysteine + H+ + Acetaldehyde + Cobalt-precorrin 6 → H2O + S-Adenosyl-L-methionine + Cobalt-precorrin 5 | cytosol | 2.1.1.- | - | -
rxn09468_c: Fatty acid oxidation (double bond on even num. carbon), peroxisomal | 8 NADH + NADP + 9 Acetyl-CoA + 8 H2O2 + 8 H+ → 8 H2O + 8 NAD + NADPH + 8 O2 + 8 CoA + Octadecenoyl-CoA | cytosol | - | - | -
rxn09458_c: stearoyl-CoA desaturase (n-C18:0CoA -> n-C18:1CoA) | 2 H2O + NADP + Octadecenoyl-CoA → NADPH + O2 + 2 H+ + strcoa | cytosol | - | - | -
rxn10954_c: Fatty acid biosynthesis (n-C18:0) | 16 NADPH + 15 H+ + Acetoacetyl-ACP + 7 Malonyl-acyl-carrierprotein- → 8 H2O + 16 NADP + 7 CO2 + 7 ACP + Octadecanoyl-ACP | cytosol | - | - | -
rxn08551_c: glycerol-3-phosphate acyltransferase (C18:0) | H+ + Glycerol-3-phosphate + Octadecanoyl-ACP → ACP + 1-octadecanoyl-sn-glycerol 3-phosphate | cytosol | 2.3.1.15 | - | -
rxn08088_c: 1-octadecanoyl-sn-glycerol 3-phosphate O-acyltransferase (n-C18:0) | 2 H+ + Octadecanoyl-ACP + 1-octadecanoyl-sn-glycerol 3-phosphate → ACP + 1,2-dioctadecanoyl-sn-glycerol 3-phosphate | cytosol | 2.3.1.51 | - | -
rxn13661_c: S-adenosylmethione:2-demthylmenaquinone methyltransferase (menaquinone 7) | S-Adenosyl-homocysteine + H+ + Menaquinone 7 → S-Adenosyl-L-methionine + 2dmmq7 | cytosol | - | - | -
rxn05267_c: 1,4-dihydroxy-2-naphthoate octaprenyltransferase | NADH + CO2 + PPi + H+ + 2dmmq7 → NAD + 1-4-Dihydroxy-2-naphthoate + all-trans-Heptaprenyl diphosphate | cytosol | - | - | -
rxn12008_c: rxn12008 | Isopentenyldiphosphate + all-trans-Heptaprenyl diphosphate → PPi + H+ + Farnesylfarnesylgeraniol | cytosol | 2.5.1.- | - | -
rxn13659_c: acyl-CoA dehydrogenase (isovaleryl-CoA) | NADH + H+ + Dimethylacryloyl-CoA → NAD + Isovaleryl-CoA | cytosol | 1.3.99.10 | - | -
rxn03891_c: trans-hexaprenyltranstransferase | Isopentenyldiphosphate + all-trans-Hexaprenyl diphosphate → PPi + H+ + all-trans-Heptaprenyl diphosphate | cytosol | 2.5.1.-, 2.5.1.30 | - | -
rxn00137_c: Adenosine 3',5'-bisphosphate 3'-phosphohydrolase | H2O + Adenosine 3-5-bisphosphate → Phosphate + AMP | cytosol | 3.1.3.7 | - | -
rxn12224_c: 2-octaprenyl-6-methoxyphenol hydroxylase | O2 + 2-Octaprenyl-6-methoxyphenol → H2O + 2-Octaprenyl-6-methoxy-1,4-benzoquinone | cytosol | - | - | -
rxn10192_c: CDP-glycerol:poly(glycerophosphate) glycerophosphotransferase | 45 CDPglycerol + N-Acetyl-beta-D-mannosaminyl-1,4-N-acetyl-D- glucosaminyldiphosphoundecaprenol → 45 CMP + 45 H+ + Prenol-45n teichoic acid | cytosol | 2.7.8.12 | - | -
rxn10193_c: Poly(glycerol-phosphate) alpha-glucosyltransferase | 45 UDP-glucose + Prenol-45n teichoic acid → 45 UDP + Prenol-45n teichoic acid-glucose substituted | cytosol | 2.4.1.52 | - | -
rxn10191_c: D-alanine-poly(phosphoribitol) ligase | 45 ATP + 45 D-Alanine + Prenol-45n teichoic acid → 45 PPi + 45 AMP + 90 H+ + Prenol-45n teichoic acid-alanine substituted | cytosol | 6.1.1.13 | - | -
rxn10482_c: cob(II)yrinic acid a,c-diamide reductase | NAD + H+ + 2 Cob(I)yrinate diamide → NADH + 2 Cob(II)yrinate diamide | cytosol | - | - | -
rxn04051_c: precorrin-6Y C5,15-methyltransferase (decarboxylating) | CO2 + 2 S-Adenosyl-homocysteine + H+ + Cobalt-precorrin 8 → 2 S-Adenosyl-L-methionine + Cobalt-precorrin 6B | cytosol | 2.1.1.132 | - | -
rxn06672_c: biotin-carboxyl-carrier-protein:carbon-dioxide ligase (ADP-forming) | ATP + H2CO3 + Holo-[carboxylase] ⇌ ADP + Phosphate + H+ + Carboxybiotin-carboxyl-carrier protein | cytosol | 6.3.4.14 | 1423745_._3_._peg_._974 | -
rxn06673_c: Acetyl-CoA:carbon-dioxide ligase (ADP-forming) | Acetyl-CoA + Carboxybiotin-carboxyl-carrier protein → Malonyl-CoA + Holo-[carboxylase] | cytosol | 6.4.1.2 | 1423745_._3_._peg_._972 and 1423745_._3_._peg_._973 | -
rxn08793_c: L-Lactate dehydrogenase (menaquinone) | L-Lactate + Menaquinone 8 → Pyruvate + Menaquinol 8 | cytosol | 1.1.2.3 | 1423745_._3_._peg_._417 or 1423745_._3_._peg_._837 | -
rxn13648_c: nitrite Reductase (Menaquinole-8, periplasm) | 2 H+ + Nitrite + 3 Menaquinol 8 → 2 H2O + NH3 + 3 Menaquinone 8 | cytosol | - | - | -